One subsystem of AGORA2 Prevotella timonensis CRIS 5C B1, a genome-scale metabolic model of Prevotella timonensis CRIS 5C B1, version 2.01: 29 reactions and 24 genes.
Reactions are grouped by the subsystem they have in other AGORA2 strains.

1. alkaline phosphatase (Dihydroneopterin), EC 3.1.3.1
   7,8-dihydroneopterin 3-triphosphate(4-) + 3 Water → Dihydroneopterin + 2 proton + 3 hydrogenphosphate  (cytoplasm)
   Genes: g.2933.peg.2273 or g.2933.peg.179 or g.2933.peg.417

2. dihydroneopterin aldolase, EC 4.1.2.25
   Dihydroneopterin → 2-Amino-4-hydroxy-6-hydroxymethyl-7,8-dihydropteridine + glycolaldehyde  (cytoplasm)
   Genes: 679189.3.1333_7.peg

3. dihydropteroate synthase, EC 2.5.1.15
   2-Amino-4-hydroxy-6-hydroxymethyl-7,8-dihydropteridine + 4-Aminobenzoate → Dihydropteroate + Water  (cytoplasm)
   Genes: g.2933.peg.699

4. dihydrofolate synthase, EC 6.3.2.12
   ATP + Dihydropteroate + L-glutamate → ADP + 7,8-Dihydrofolate + proton + hydrogenphosphate  (cytoplasm)
   Genes: 679189.3.1247_11_19.peg

5. dihydrofolate reductase, EC 1.5.1.3
   7,8-Dihydrofolate + Nicotinamide adenine dinucleotide phosphate ⇌ Folate + Nicotinamide adenine dinucleotide phosphate - reduced  (cytoplasm)
   Genes: g.2933.peg.1911

6. Dihydrofolate Reductase, EC 1.5.1.3
   7,8-Dihydrofolate + proton + Nicotinamide adenine dinucleotide phosphate - reduced ⇌ Nicotinamide adenine dinucleotide phosphate + 5,6,7,8-Tetrahydrofolate  (cytoplasm)
   Genes: 679189.3.2242_12.peg

7. Folylpolyglutamate Synthetase, EC 6.3.2.17
   ATP + 4 L-glutamate + 5,6,7,8-Tetrahydrofolate → pentaglutamyl folate (THF) + ADP + 3 Water + proton + hydrogenphosphate  (cytoplasm)
   Genes: 679189.3.peg.1247

8. TetrahydrofolateL-glutamate gamma-ligase (ADP-forming), EC 6.3.2.17
   ATP + L-glutamate + 5,6,7,8-Tetrahydrofolate → ADP + proton + hydrogenphosphate + Tetrahydrofolyl-[Glu](2)  (cytoplasm)
   Genes: 679189.3.1247_11_19.peg

9. Formate-Tetrahydrofolate Ligase, EC 6.3.2.17
   ATP + Formate + 5,6,7,8-Tetrahydrofolate → 10-Formyltetrahydrofolate + ADP + hydrogenphosphate  (cytoplasm)
   Genes: g.2933.peg.852

10. Folylpolyglutamate Synthetase (10Fthf), EC 6.3.2.17
   10-Formyltetrahydrofolate + ATP + 4 L-glutamate → 10-formyltetrahydrofolate-[Glu](5) + ADP + 3 Water + proton + hydrogenphosphate  (cytoplasm)
   Genes: g.2933.peg.749 and g.2933.peg.749

11. Methenyltetrahydrofolate Cyclohydrolase, EC 3.5.4.9
   Water + 5,10-Methenyltetrahydrofolate ⇌ 10-Formyltetrahydrofolate + proton  (cytoplasm)
   Genes: g.2933.peg.852 or (g.2933.peg.1562 and g.2933.peg.1562)

12. Glutamate formiminotransferase (EC 2.1.2.5) @ Glutamate formyltransferase
   5-Formiminotetrahydrofolate + L-glutamate ⇌ N-Formimidoyl-L-glutamate + proton + 5,6,7,8-Tetrahydrofolate  (cytoplasm)
   Genes: g.2933.peg.1866

13. Glycine Cleavage System, EC 2.1.2.10
   Glycine + Nicotinamide adenine dinucleotide + 5,6,7,8-Tetrahydrofolate → Carbon dioxide + 5,10-Methylenetetrahydrofolate + Nicotinamide adenine dinucleotide - reduced + Ammonium  (cytoplasm)
   Genes: g.2933.peg.1206

14. Methylenetetrahydrofolate Dehydrogenase (NADP), EC 1.5.1.5
   5,10-Methylenetetrahydrofolate + Nicotinamide adenine dinucleotide phosphate ⇌ 5,10-Methenyltetrahydrofolate + Nicotinamide adenine dinucleotide phosphate - reduced  (cytoplasm)
   Genes: g.2933.peg.1562 and g.2933.peg.1562

15. aminomethyltransferase
   5-formyltetrahydrofolate(2-) + proton ⇌ Water + 5,10-Methenyltetrahydrofolate  (cytoplasm)
   Genes: g.2933.peg.1206

16. 5-Methyltetrahydrofolate:NAD+ Oxidoreductase / Ec:1.5.1.20
   5-Methyltetrahydrofolate + Nicotinamide adenine dinucleotide ⇌ 2 proton + 5,10-Methylenetetrahydrofolate + Nicotinamide adenine dinucleotide - reduced  (cytoplasm)

17. 2-amino-4-hydroxy-6-hydroxymethyldihydropteridine diphosphokinase, EC 2.7.6.3
   2-Amino-4-hydroxy-6-hydroxymethyl-7,8-dihydropteridine + ATP → 2-Amino-4-hydroxy-6-hydroxymethyl-7,8-dihydropteridine diphosphate + AMP + proton  (cytoplasm)
   Genes: 679189.3.193.peg or 679189.3.640.peg

18. dihydropteroate synthase, EC 2.5.1.15
   2-Amino-4-hydroxy-6-hydroxymethyl-7,8-dihydropteridine diphosphate + 4-Aminobenzoate → Dihydropteroate + Diphosphate  (cytoplasm)
   Genes: 679189.3.1299.peg

19. dihydroneopterin aldolase, EC 4.1.2.25
   Dihydroneopterin → 6-hydroxymethyl dihydropterin + glycolaldehyde  (cytoplasm)
   Genes: 679189.3.peg.1333

20. 6-hydroxymethyl-dihydropterin pyrophosphokinase, EC 2.7.6.3
   6-hydroxymethyl dihydropterin + ATP → 6-hydroxymethyl-dihydropterin pyrophosphate + AMP + proton  (cytoplasm)
   Genes: 679189.3.peg.193 or 679189.3.peg.640

21. dihydropteroate synthase, EC 2.5.1.15
   4-Aminobenzoate + 6-hydroxymethyl-dihydropterin pyrophosphate → Dihydropteroate + Diphosphate  (cytoplasm)
   Genes: 679189.3.peg.1299

22. Meso-diaminopimelate D-dehydrogenase, EC 1.4.1.16
   meso-2,6-Diaminoheptanedioate + Water + Nicotinamide adenine dinucleotide phosphate ⇌ proton + L-2-Amino-6-oxopimelate + Nicotinamide adenine dinucleotide phosphate - reduced + Ammonium  (cytoplasm)
   Genes: 679189.3.1908.peg

23. Dihydroneopterin triphosphate pyrophosphatase, EC 3.6.1.-
   7,8-dihydroneopterin 3-triphosphate(4-) + Water → Dihydroneopterin monophosphate + proton + Diphosphate  (cytoplasm)

24. Dihydroneopterin monophosphate dephosphorylase, EC 3.6.1.-
   Dihydroneopterin monophosphate + Water → Dihydroneopterin + hydrogenphosphate  (cytoplasm)

25. 5-Formethyltetrahydrofolate Cyclo-Ligase, EC 6.3.3.2
   5-formyltetrahydrofolate(2-) + ATP → ADP + 5,10-Methenyltetrahydrofolate + hydrogenphosphate  (cytoplasm)
   Genes: g.2933.peg.1829

26. GTP 7, 8-8, 9-Dihydrolase, EC 3.5.4.16
   GTP + Water → Formamidopyrimidine nucleoside triphosphate  (cytoplasm)
   Genes: g.2933.peg.1210

27. Formamidopyrimidine Nucleoside Triphosphate 7, 8-8, 9-Dihydrolase, EC 3.5.4.16
   Formamidopyrimidine nucleoside triphosphate + Water → 2,5-Diaminopyrimidine nucleoside triphosphate + Formate + proton  (cytoplasm)
   Genes: g.2933.peg.1210

28. GTP 7, 8-8, 9-Dihydrolase, EC 3.5.4.16
   2,5-Diaminopyrimidine nucleoside triphosphate → 2,5-Diamino-6-(5-triphosphoryl-3,4-trihydroxy-2-oxopentyl)- amino-4-oxopyrimidine  (cytoplasm)
   Genes: g.2933.peg.1210

29. 2-Amino-4-Hydroxy-6- (Erythro-1, 2, 3-Trihydroxypropyl) Dihydropteridine Triphosphate 7, 8-8, 9-Dihydrolase, EC 3.5.4.16
   7,8-dihydroneopterin 3-triphosphate(4-) + Water → 2,5-Diamino-6-(5-triphosphoryl-3,4-trihydroxy-2-oxopentyl)- amino-4-oxopyrimidine  (cytoplasm)
   Genes: g.2933.peg.1210

Genes: g.2933.peg.2273, g.2933.peg.179, g.2933.peg.417, 679189.3.1908.peg, g.2933.peg.1911, 679189.3.2242_12.peg, 679189.3.1247_11_19.peg, 679189.3.1333_7.peg, 679189.3.peg.1333, g.2933.peg.699, 679189.3.peg.1299, 679189.3.1299.peg, g.2933.peg.1206, 679189.3.peg.1247, g.2933.peg.749, g.2933.peg.1829, g.2933.peg.852, g.2933.peg.1866, 679189.3.193.peg, 679189.3.640.peg, 679189.3.peg.193, 679189.3.peg.640, g.2933.peg.1562, g.2933.peg.1210

Subsystem: Folate metabolism